A KEGG organism pathway
Organism: Pseudomonas sp. 31-12 (Prokaryotes > Bacteria > other Gammaproteobacteria > Pseudomonas)
Genes are placed on KEGG's reference pathway by orthology. The organism may not use every step.
Only part of this genome's gene assignments is listed here. (part 2 of 2)

Further reactions:
L-Glutamate <=> N-Acetyl-L-glutamate. Acetyl-CoA + L-Glutamate <=> CoA + N-Acetyl-L-glutamate (R00259, EC 2.3.1.1). Catalysed by amino-acid N-acetyltransferase: argA (DJ564_31190).
N-Acetyl-L-glutamate <=> N-Acetyl-L-glutamate 5-phosphate. ATP + N-Acetyl-L-glutamate <=> ADP + N-Acetyl-L-glutamate 5-phosphate (R02649, EC 2.7.2.8). Catalysed by acetylglutamate kinase: argB (DJ564_00125).
N-(L-Arginino)succinate <=> L-Arginine + Fumarate. N-(L-Arginino)succinate <=> Fumarate + L-Arginine (R01086, EC 4.3.2.1). Catalysed by argininosuccinate lyase: argH (DJ564_31515).
3-Methyl-2-oxobutanoic acid <=> 2-Dehydropantoate. 5,10-Methylenetetrahydrofolate + 3-Methyl-2-oxobutanoic acid + H2O <=> Tetrahydrofolate + 2-Dehydropantoate (R01226, EC 2.1.2.11). Catalysed by 3-methyl-2-oxobutanoate hydroxymethyltransferase: panB (DJ564_27895).
7,8-Dihydroneopterin 3'-triphosphate <=> 6-Carboxy-5,6,7,8-tetrahydropterin. 7,8-Dihydroneopterin 3'-triphosphate + H2O <=> 6-Carboxy-5,6,7,8-tetrahydropterin + Acetaldehyde + Triphosphate (R09959, EC 4.1.2.50). Catalysed by 6-pyruvoyltetrahydropterin/6-carboxytetrahydropterin synthase: queD (DJ564_22040).
3-Dehydroquinate <=> 3-Dehydroshikimate. 3-Dehydroquinate <=> 3-Dehydroshikimate + H2O (R03084, EC 4.2.1.10). Catalysed by 3-dehydroquinate dehydratase II: aroQ (DJ564_04220), aroQ (DJ564_28440).
D-Erythrose 4-phosphate <=> 4-Phospho-D-erythronate. D-Erythrose 4-phosphate + NAD+ + H2O <=> 4-Phospho-D-erythronate + NADH + H+ (R01825, EC 1.2.1.72). Catalysed by D-erythrose 4-phosphate dehydrogenase: epd (DJ564_30385).
Pyridoxine phosphate <=> Pyridoxal phosphate. Pyridoxine phosphate + Oxygen <=> Hydrogen peroxide + Pyridoxal phosphate (R00278, EC 1.4.3.5). Catalysed by pyridoxamine 5'-phosphate oxidase: pdxH (DJ564_07360).
L-Glutamine <=> Carbamoyl phosphate. 2 ATP + L-Glutamine + HCO3- + H2O <=> 2 ADP + Orthophosphate + L-Glutamate + Carbamoyl phosphate (R00575, EC 6.3.5.5). Catalysed by carbamoyl-phosphate synthase large subunit: carB (DJ564_04945).
Carbamoyl phosphate <=> N-Carbamoyl-L-aspartate. Carbamoyl phosphate + L-Aspartate <=> Orthophosphate + N-Carbamoyl-L-aspartate (R01397, EC 2.1.3.2). Catalysed by aspartate carbamoyltransferase catalytic subunit: pyrB (DJ564_30655).
5-Hydroxy-2-oxo-4-ureido-2,5-dihydro-1H-imidazole-5-carboxylate <=> (S)-Allantoin. 5-Hydroxy-2-oxo-4-ureido-2,5-dihydro-1H-imidazole-5-carboxylate <=> (S)-Allantoin + CO2 (R06604, EC 4.1.1.97). Catalysed by 2-oxo-4-hydroxy-4-carboxy-5-ureidoimidazoline decarboxylase: uraD (DJ564_10040).
(S)-Allantoin <=> Allantoate. (S)-Allantoin + H2O <=> Allantoate (R02425, EC 3.5.2.5). Catalysed by allantoinase: puuE (DJ564_10045).
Allantoate <=> Urea. Allantoate + H2O <=> (S)-Ureidoglycolate + Urea (R02422, EC 3.5.3.4). Catalysed by allantoicase: alc (DJ564_10035).
UDP-L-Ara4FN <=> Undecaprenyl phosphate alpha-L-Ara4FN. UDP-L-Ara4FN + di-trans,poly-cis-Undecaprenyl phosphate <=> Undecaprenyl phosphate alpha-L-Ara4FN + UDP (R07661, EC 2.4.2.53). Catalysed by undecaprenyl-phosphate 4-deoxy-4-formamido-L-arabinose transferase: DJ564_16955.
L-Threonine <=> 2-Oxobutanoate. L-Threonine <=> 2-Oxobutanoate + Ammonia (R00996, EC 4.3.1.19). Catalysed by threonine dehydratase: ilvA.
7,8-Dihydroneopterin 3'-triphosphate <=> 6-Pyruvoyltetrahydropterin. 7,8-Dihydroneopterin 3'-triphosphate <=> 6-Pyruvoyltetrahydropterin + Triphosphate (R04286, EC 4.2.3.12). Catalysed by 6-pyruvoyltetrahydropterin/6-carboxytetrahydropterin synthase: queD.
Chorismate <=> Anthranilate. Chorismate + Ammonia <=> Anthranilate + Pyruvate + H2O (R00985, EC 4.1.3.27). Catalysed by anthranilate synthase component I: DJ564_29605.
Chorismate <=> Anthranilate. Chorismate + L-Glutamine <=> Anthranilate + Pyruvate + L-Glutamate (R00986, EC 4.1.3.27). Catalysed by anthranilate synthase component I: DJ564_29605.
4-Maleylacetoacetate <=> 4-Fumarylacetoacetate (R03181, EC 5.2.1.2). Catalysed by maleylacetoacetate isomerase: maiA (DJ564_05760).
4-Fumarylacetoacetate <=> Acetoacetate + Fumarate. Acetoacetate + Fumarate <=> 4-Fumarylacetoacetate + H2O (R01364, EC 3.7.1.2). Catalysed by fumarylacetoacetase: fahA (DJ564_05755).
(R)-Pantoate + beta-Alanine <=> Pantothenate. ATP + (R)-Pantoate + beta-Alanine <=> AMP + Diphosphate + Pantothenate (R02473, EC 6.3.2.1). Catalysed by pantoate--beta-alanine ligase: DJ564_27900.
3-Oxopropanoate <=> Acetyl-CoA. 3-Oxopropanoate + CoA + NAD+ <=> Acetyl-CoA + CO2 + NADH + H+ (R00705, EC 1.2.1.18, 1.2.1.27). Catalysed by malonate-semialdehyde dehydrogenase (acetylating) / methylmalonate-semialdehyde dehydrogenase: mmsA (DJ564_04475), mmsA (DJ564_04545), mmsA (DJ564_13245).
3-Oxopropanoate <=> Acetyl-CoA. 3-Oxopropanoate + CoA + NADP+ <=> Acetyl-CoA + CO2 + NADPH + H+ (R00706, EC 1.2.1.18). Catalysed by malonate-semialdehyde dehydrogenase (acetylating) / methylmalonate-semialdehyde dehydrogenase: mmsA.
(8S)-3',8-Cyclo-7,8-dihydroguanosine 5'-triphosphate <=> Precursor Z. (8S)-3',8-Cyclo-7,8-dihydroguanosine 5'-triphosphate + H2O <=> Precursor Z + Diphosphate (R11372, EC 4.6.1.17). Catalysed by cyclic pyranopterin monophosphate synthase: moaC (DJ564_06025).
Molybdopterin <=> Adenylated molybdopterin. ATP + Molybdopterin <=> Diphosphate + Adenylated molybdopterin (R09726, EC 2.7.7.75). Catalysed by molybdopterin adenylyltransferase: moaB (DJ564_22900).
8-Amino-7-(carboxyamino)nonanoate <=> Dethiobiotin. 8-Amino-7-(carboxyamino)nonanoate + ATP <=> Dethiobiotin + ADP + Orthophosphate (R12934, EC 6.3.3.3). Catalysed by dethiobiotin synthetase: bioD.
dTDP-glucose <=> dTDP-4-oxo-6-deoxy-D-glucose. dTDP-glucose <=> dTDP-4-oxo-6-deoxy-D-glucose + H2O (R06513, EC 4.2.1.46). Catalysed by dTDP-glucose 4,6-dehydratase: rfbB (DJ564_02350), rfbB (DJ564_23480).
GDP-mannose <=> GDP-4-dehydro-6-deoxy-D-mannose. GDP-mannose <=> GDP-4-dehydro-6-deoxy-D-mannose + H2O (R00888, EC 4.2.1.47). Catalysed by GDPmannose 4,6-dehydratase: gmd (DJ564_00805).
L-Serine + L-Homocysteine <=> L-Cystathionine. L-Serine + L-Homocysteine <=> L-Cystathionine + H2O (R01290, EC 4.2.1.22). Catalysed by cystathionine beta-synthase: DJ564_09645.
UTP <=> CTP. ATP + UTP + Ammonia <=> ADP + Orthophosphate + CTP (R00571, EC 6.3.4.2). Catalysed by CTP synthase: pyrG (DJ564_06880).
UTP <=> CTP. ATP + UTP + L-Glutamine + H2O <=> ADP + Orthophosphate + CTP + L-Glutamate (R00573, EC 6.3.4.2). Catalysed by CTP synthase: pyrG.
(R)-2-Methylmalate <=> 2-Methylmaleate. (R)-2-Methylmalate <=> 2-Methylmaleate + H2O (R03896, EC 4.2.1.35). Catalysed by 3-isopropylmalate/(R)-2-methylmalate dehydratase small subunit: leuD (DJ564_21775).
2-Methylmaleate <=> D-erythro-3-Methylmalate. 2-Methylmaleate + H2O <=> D-erythro-3-Methylmalate (R03898, EC 4.2.1.35). Catalysed by 3-isopropylmalate/(R)-2-methylmalate dehydratase small subunit: leuD.
D-erythro-3-Methylmalate <=> 2-Oxobutanoate. 2-Oxobutanoate + CO2 + NADH + H+ <=> D-erythro-3-Methylmalate + NAD+ (R00994, EC 1.1.1.85). Catalysed by 3-isopropylmalate dehydrogenase: leuB (DJ564_21765).
Guanine <=> Xanthine. Guanine + H2O <=> Xanthine + Ammonia (R01676, EC 3.5.4.3). Catalysed by guanine deaminase: guaD (DJ564_10490).
3-(Methylthio)propanoate <=> 3-(Methylthio)propanoyl-CoA. ATP + 3-(Methylthio)propanoate + CoA <=> AMP + Diphosphate + 3-(Methylthio)propanoyl-CoA (R10820, EC 6.2.1.44). Catalysed by 3-(methylthio)propionyl---CoA ligase: DJ564_15995.
O-Phospho-L-serine <=> L-Serine. O-Phospho-L-serine + H2O <=> L-Serine + Orthophosphate (R00582, EC 3.1.3.3). Catalysed by phosphoserine phosphatase: serB (DJ564_03575); phosphoserine / homoserine phosphotransferase: thrH.
alpha-Isopropylmalate <=> 2-Isopropylmaleate + H2O (R03968, EC 4.2.1.33). Catalysed by 3-isopropylmalate/(R)-2-methylmalate dehydratase small subunit: leuD.
(2R,3S)-3-Isopropylmalate <=> 2-Isopropylmaleate + H2O (R04001, EC 4.2.1.33). Catalysed by 3-isopropylmalate/(R)-2-methylmalate dehydratase small subunit: leuD.
(2R,3S)-3-Isopropylmalate <=> (2S)-2-Isopropyl-3-oxosuccinate. (2R,3S)-3-Isopropylmalate + NAD+ <=> (2S)-2-Isopropyl-3-oxosuccinate + NADH + H+ (R04426, EC 1.1.1.85). Catalysed by 3-isopropylmalate dehydrogenase: leuB.
Phosphatidylserine <=> Phosphatidylethanolamine. Phosphatidylserine <=> Phosphatidylethanolamine + CO2 (R02055, EC 4.1.1.65). Catalysed by phosphatidylserine decarboxylase: psd (DJ564_03590).
gamma-L-Glutamyl-L-cysteine <=> Glutathione. ATP + gamma-L-Glutamyl-L-cysteine + Glycine <=> ADP + Orthophosphate + Glutathione (R00497, EC 6.3.2.3). Catalysed by glutathione synthase: DJ564_30630.
Choline <=> Betaine aldehyde. Choline + Acceptor <=> Betaine aldehyde + Reduced acceptor (R01025, EC 1.1.99.1). Catalysed by choline dehydrogenase: betA (DJ564_30275).
Starch <=> D-Glucose 1-phosphate. Starch + Orthophosphate <=> Amylose + D-Glucose 1-phosphate (R02111, EC 2.4.1.1). Catalysed by 4-alpha-glucanotransferase: malQ (DJ564_15135).
2-Oxoadipate <=> Glutaryl-CoA. 2-Oxoadipate + CoA + NAD+ <=> Glutaryl-CoA + CO2 + NADH + H+ (R01933, EC 1.2.1.-). Catalysed by dihydrolipoyl dehydrogenase: lpdA.
(S)-3-Hydroxybutanoyl-CoA <=> (R)-3-Hydroxybutanoyl-CoA (R03276, EC 5.1.2.3). Catalysed by 3-hydroxyacyl-CoA dehydrogenase / enoyl-CoA hydratase / 3-hydroxybutyryl-CoA epimerase / enoyl-CoA isomerase: fadB.
3-Oxopropanoate <=> beta-Alanine. L-Alanine + 3-Oxopropanoate <=> Pyruvate + beta-Alanine (R00907, EC 2.6.1.18). Catalysed by beta-alanine--pyruvate transaminase: DJ564_04470.
Propanoyl-CoA <=> 2-Methylacetoacetyl-CoA. Propanoyl-CoA + Acetyl-CoA <=> CoA + 2-Methylacetoacetyl-CoA (R00927, EC 2.3.1.16). Catalysed by acetyl-CoA acyltransferase: DJ564_23615.
Fumarate <=> L-Aspartate. L-Aspartate <=> Fumarate + Ammonia (R00490, EC 4.3.1.1). Catalysed by aspartate ammonia-lyase: aspA (DJ564_00485).
L-Glutamate <=> L-Glutamine. L-Glutamine + H2O <=> L-Glutamate + Ammonia (R00256, EC 6.3.5.5). Catalysed by carbamoyl-phosphate synthase large subunit: carB.
L-Glutamate <=> D-Glutamate (R00260, EC 5.1.1.3). Catalysed by glutamate racemase: DJ564_27520.
L-Glutamate <=> (S)-1-Pyrroline-5-carboxylate. (S)-1-Pyrroline-5-carboxylate + NAD+ + 2 H2O <=> L-Glutamate + NADH + H+ (R00707, EC 1.2.1.88). Catalysed by RHH-type transcriptional regulator, proline utilization regulon repressor / proline dehydrogenase / delta 1-pyrroline-5-carboxylate dehydrogenase: putA.
L-erythro-4-Hydroxyglutamate <=> L-1-Pyrroline-3-hydroxy-5-carboxylate. L-1-Pyrroline-3-hydroxy-5-carboxylate + NAD+ + 2 H2O <=> L-erythro-4-Hydroxyglutamate + NADH + H+ (R04444, EC 1.2.1.88). Catalysed by RHH-type transcriptional regulator, proline utilization regulon repressor / proline dehydrogenase / delta 1-pyrroline-5-carboxylate dehydrogenase: putA.
L-erythro-4-Hydroxyglutamate <=> L-1-Pyrroline-3-hydroxy-5-carboxylate. L-1-Pyrroline-3-hydroxy-5-carboxylate + NADP+ + 2 H2O <=> L-erythro-4-Hydroxyglutamate + NADPH + H+ (R04445, EC 1.2.1.88). Catalysed by RHH-type transcriptional regulator, proline utilization regulon repressor / proline dehydrogenase / delta 1-pyrroline-5-carboxylate dehydrogenase: putA.
L-erythro-4-Hydroxyglutamate <=> L-4-Hydroxyglutamate semialdehyde. L-erythro-4-Hydroxyglutamate + NADH + H+ <=> L-4-Hydroxyglutamate semialdehyde + NAD+ + H2O (R05051, EC 1.2.1.88). Catalysed by RHH-type transcriptional regulator, proline utilization regulon repressor / proline dehydrogenase / delta 1-pyrroline-5-carboxylate dehydrogenase: putA.
Hydroxypyruvate <=> 2-Hydroxy-3-oxopropanoate (R01394, EC 5.3.1.22). Catalysed by hydroxypyruvate isomerase: hyi (DJ564_09455).
Pyruvate <=> Acetyl-CoA. Pyruvate + CoA + NAD+ <=> Acetyl-CoA + CO2 + NADH + H+ (R00209, EC 1.2.1.104). Catalysed by pyruvate dehydrogenase E1 component: aceE (DJ564_03350); dihydrolipoyl dehydrogenase: lpdA.
Phosphoenolpyruvate <=> Pyruvate. Nucleoside triphosphate + Pyruvate <=> NDP + Phosphoenolpyruvate (R02320, EC 2.7.1.40). Catalysed by pyruvate kinase: pyk.
2-Oxoglutarate <=> Succinyl-CoA. 2-Oxoglutarate + CoA + NAD+ <=> Succinyl-CoA + CO2 + NADH + H+ (R08549, EC 1.2.1.105). Catalysed by dihydrolipoyl dehydrogenase: lpdA.
2-Methylprop-2-enoyl-CoA <=> (S)-3-Hydroxyisobutyryl-CoA. 2-Methylprop-2-enoyl-CoA + H2O <=> (S)-3-Hydroxyisobutyryl-CoA (R04224, EC 4.2.1.17). Catalysed by 3-hydroxyacyl-CoA dehydrogenase / enoyl-CoA hydratase / 3-hydroxybutyryl-CoA epimerase / enoyl-CoA isomerase: fadB.
(S)-3-Hydroxyisobutyrate <=> (S)-Methylmalonate semialdehyde. (S)-3-Hydroxyisobutyrate + NAD+ <=> (S)-Methylmalonate semialdehyde + NADH + H+ (R05066, EC 1.1.1.31). Catalysed by 3-hydroxyisobutyrate dehydrogenase: mmsB (DJ564_04550).
(S)-Methylmalonate semialdehyde <=> Propanoyl-CoA. (S)-Methylmalonate semialdehyde + CoA + NAD+ <=> Propanoyl-CoA + CO2 + NADH + H+ (R00935, EC 1.2.1.27). Catalysed by malonate-semialdehyde dehydrogenase (acetylating) / methylmalonate-semialdehyde dehydrogenase: mmsA.
(S)-Methylmalonate semialdehyde <=> L-3-Aminoisobutanoate. L-Alanine + (S)-Methylmalonate semialdehyde <=> Pyruvate + L-3-Aminoisobutanoate (R04187, EC 2.6.1.18). Catalysed by beta-alanine--pyruvate transaminase: DJ564_04470.
L-Phenylalanine <=> 2-Phenylacetamide. L-Phenylalanine + Oxygen <=> 2-Phenylacetamide + CO2 (R00698, EC 1.11.1.21). Catalysed by catalase-peroxidase: katG (DJ564_18815).
4-Coumaryl alcohol <=> p-Hydroxyphenyl lignin (R04007, EC 1.11.1.21). Catalysed by catalase-peroxidase: katG.
Coniferyl alcohol <=> Guaiacyl lignin (R02596, EC 1.11.1.21). Catalysed by catalase-peroxidase: katG.
Sinapyl alcohol <=> Syringyl lignin (R03919, EC 1.11.1.21). Catalysed by catalase-peroxidase: katG.
2-Deoxy-5-keto-D-gluconic acid 6-phosphate <=> 2-Deoxy-5-keto-D-gluconic acid. 2-Deoxy-5-keto-D-gluconic acid + ATP <=> 2-Deoxy-5-keto-D-gluconic acid 6-phosphate + ADP (R05661, EC 2.7.1.92). Catalysed by 5-dehydro-2-deoxygluconokinase: iolC (DJ564_13230).
GTP <=> Guanosine 3'-diphosphate 5'-triphosphate. ATP + GTP <=> AMP + Guanosine 3'-diphosphate 5'-triphosphate (R00429, EC 2.7.6.5). Catalysed by GTP diphosphokinase / guanosine-3',5'-bis(diphosphate) 3'-diphosphatase: DJ564_00170.
Guanosine 3',5'-bis(diphosphate) <=> GDP. Guanosine 3',5'-bis(diphosphate) + H2O <=> GDP + Diphosphate (R00336, EC 3.1.7.2). Catalysed by GTP diphosphokinase / guanosine-3',5'-bis(diphosphate) 3'-diphosphatase: DJ564_00170.
GDP <=> GTP. GTP + Pyruvate <=> GDP + Phosphoenolpyruvate (R00430, EC 2.7.1.40). Catalysed by pyruvate kinase: pyk.
Tetrahydrofolate <=> 10-Formyltetrahydrofolate. 10-Formyltetrahydrofolate + H2O <=> Formate + Tetrahydrofolate (R00944, EC 3.5.1.10). Catalysed by formyltetrahydrofolate deformylase: purU (DJ564_25680), purU (DJ564_30055).
AMP <=> Adenine. AMP + H2O <=> Adenine + D-Ribose 5-phosphate (R00182, EC 3.2.2.4). Catalysed by AMP nucleosidase: amn (DJ564_28660).
dATP <=> dADP. dATP + Pyruvate <=> dADP + Phosphoenolpyruvate (R01138, EC 2.7.1.40). Catalysed by pyruvate kinase: pyk.
Dimethyl sulfone <=> Methanesulfonic acid. Dimethyl sulfone + 2 Reduced FMN + 2 Oxygen <=> Methanesulfonic acid + Formaldehyde + 2 FMN + 2 H2O (R10203, EC 1.14.14.35). Catalysed by dimethylsulfone monooxygenase: sfnG (DJ564_17155).
Methanesulfonic acid <=> Sulfite. Methanesulfonic acid + Reduced FMN + Oxygen <=> FMN + Sulfite + H2O + Formaldehyde (R10206, EC 1.14.14.34, 1.14.14.5). Catalysed by alkanesulfonate monooxygenase: ssuD (DJ564_22650).
Cob(I)yrinate a,c diamide <=> Adenosyl cobyrinate a,c diamide. Cob(I)yrinate a,c diamide + ATP <=> Adenosyl cobyrinate a,c diamide + Triphosphate (R05220, EC 2.5.1.17). Catalysed by cob(I)alamin adenosyltransferase: cobO.
3-Methyl-2-oxobutanoic acid <=> L-Valine. L-Valine + Pyruvate <=> 3-Methyl-2-oxobutanoic acid + L-Alanine (R01215, EC 2.6.1.66). Catalysed by alanine-synthesizing transaminase: DJ564_23015.
D-Fructose 1-phosphate <=> D-Fructose 1,6-bisphosphate. ATP + D-Fructose 1-phosphate <=> ADP + D-Fructose 1,6-bisphosphate (R13203, EC 2.7.1.56). Catalysed by 1-phosphofructokinase: pfkB (DJ564_05095).
L-Serine <=> L-Cysteine. L-Serine + Hydrogen sulfide <=> L-Cysteine + H2O (R00891, EC 4.2.1.22). Catalysed by cystathionine beta-synthase: DJ564_09645.
UMP <=> Uracil. UMP + Diphosphate <=> Uracil + 5-Phospho-alpha-D-ribose 1-diphosphate (R00966, EC 2.4.2.9). Catalysed by pyrimidine operon attenuation protein / uracil phosphoribosyltransferase: DJ564_30650.
Links Ubiquinol and Ubiquinone. 2 Ubiquinol + Oxygen + 8 H+ <=> 2 Ubiquinone + 2 H2O + 8 H+ (R11335, EC 7.1.1.3). Catalysed by cytochrome o ubiquinol oxidase subunit I: cyoB (DJ564_27020).
UDP-N-acetylmuramoyl-L-alanyl-gamma-D-glutamyl-meso-2,6-diaminopimelate <=> UDP-N-acetylmuramoyl-L-alanyl-D-glutamyl-6-carboxy-L-lysyl-D-alanyl-D-alanine. ATP + UDP-N-acetylmuramoyl-L-alanyl-gamma-D-glutamyl-meso-2,6-diaminopimelate + D-Alanyl-D-alanine <=> ADP + Orthophosphate + UDP-N-acetylmuramoyl-L-alanyl-D-glutamyl-6-carboxy-L-lysyl-D-alanyl-D-alanine (R04617, EC 6.3.2.10). Catalysed by UDP-N-acetylmuramoyl-tripeptide--D-alanyl-D-alanine ligase: DJ564_27175.
UDP-N-acetylmuramoyl-L-alanyl-D-glutamyl-6-carboxy-L-lysyl-D-alanyl-D-alanine <=> Undecaprenyl-diphospho-N-acetylmuramoyl-L-alanyl-D-glutamyl-meso-2,6-diaminopimeloyl-D-alanyl-D-alanine. UDP-N-acetylmuramoyl-L-alanyl-D-glutamyl-6-carboxy-L-lysyl-D-alanyl-D-alanine + di-trans,poly-cis-Undecaprenyl phosphate <=> UMP + Undecaprenyl-diphospho-N-acetylmuramoyl-L-alanyl-D-glutamyl-meso-2,6-diaminopimeloyl-D-alanyl-D-alanine (R05630, EC 2.7.8.13). Catalysed by phospho-N-acetylmuramoyl-pentapeptide-transferase: DJ564_27170.
5-Dehydro-4-deoxy-D-glucarate <=> 2,5-Dioxopentanoate. 5-Dehydro-4-deoxy-D-glucarate <=> 2,5-Dioxopentanoate + H2O + CO2 (R02279, EC 4.2.1.41). Catalysed by 5-dehydro-4-deoxyglucarate dehydratase: kdgD (DJ564_05310).
Toluate <=> cis-1,2-Dihydroxy-4-methylcyclohexa-3,5-diene-1-carboxylate. Toluate + Oxygen + NADPH + H+ <=> cis-1,2-Dihydroxy-4-methylcyclohexa-3,5-diene-1-carboxylate + NADP+ (R05291, EC 1.14.12.-). Catalysed by benzoate/toluate 1,2-dioxygenase subunit alpha: benA; benzoate/toluate 1,2-dioxygenase subunit beta: benB.
4-Hydroxybenzoyl-CoA <=> 4-Hydroxybenzoate. 4-Hydroxybenzoyl-CoA + H2O <=> 4-Hydroxybenzoate + CoA (R01301, EC 3.1.2.23). Catalysed by 4-hydroxybenzoyl-CoA thioesterase: ybgC (DJ564_25530).
3-Hydroxyanthranilate <=> Cinnavalininate. 2 3-Hydroxyanthranilate + 4 Oxygen <=> Cinnavalininate + 2 Superoxide + 2 Hydrogen peroxide + 2 H+ (R02670, EC 1.11.1.21). Catalysed by catalase-peroxidase: katG.
Nicotinate D-ribonucleotide <=> Nicotinate. Nicotinate D-ribonucleotide + Diphosphate + ADP + Orthophosphate <=> Nicotinate + 5-Phospho-alpha-D-ribose 1-diphosphate + ATP + H2O + H+ (R01724, EC 6.3.4.21). Catalysed by nicotinate phosphoribosyltransferase: pncB (DJ564_03810).
dGDP <=> dGTP. dGTP + Pyruvate <=> dGDP + Phosphoenolpyruvate (R01858, EC 2.7.1.40). Catalysed by pyruvate kinase: pyk.
(1R,6S)-1,6-Dihydroxycyclohexa-2,4-diene-1-carboxylate <=> Benzoate. Benzoate + NADPH + H+ + Oxygen <=> (1R,6S)-1,6-Dihydroxycyclohexa-2,4-diene-1-carboxylate + NADP+ (R05622, EC 1.14.12.10). Catalysed by benzoate/toluate 1,2-dioxygenase subunit alpha: benA; benzoate/toluate 1,2-dioxygenase subunit beta: benB.
L-Citrulline <=> L-Arginine. L-Arginine + H2O <=> L-Citrulline + Ammonia (R00552, EC 3.5.3.6). Catalysed by arginine deiminase: arcA (DJ564_25425).
L-Arginine <=> 5-Guanidino-2-oxopentanoate. L-Arginine + Pyruvate <=> 5-Guanidino-2-oxopentanoate + L-Alanine (R08197, EC 2.6.1.84). Catalysed by arginine:pyruvate transaminase: DJ564_08200.
Pyridoxal phosphate <=> Pyridoxamine phosphate. Pyridoxamine phosphate + H2O + Oxygen <=> Pyridoxal phosphate + Ammonia + Hydrogen peroxide (R00277, EC 1.4.3.5). Catalysed by pyridoxamine 5'-phosphate oxidase: pdxH.
7,8-Diaminononanoate <=> 8-Amino-7-(carboxyamino)nonanoate. 7,8-Diaminononanoate + CO2 <=> 8-Amino-7-(carboxyamino)nonanoate (R12933, EC 6.3.3.3). Catalysed by dethiobiotin synthetase: bioD.
3-Hydroxypimeloyl-CoA <=> 3-Oxopimeloyl-CoA. 3-Hydroxypimeloyl-CoA + NAD+ <=> 3-Oxopimeloyl-CoA + NADH + H+ (R05305, EC 1.1.1.35). Catalysed by 3-hydroxyacyl-CoA dehydrogenase / enoyl-CoA hydratase / 3-hydroxybutyryl-CoA epimerase / enoyl-CoA isomerase: fadB.
3-Oxopimeloyl-CoA <=> Glutaryl-CoA. 3-Oxopimeloyl-CoA + CoA <=> Glutaryl-CoA + Acetyl-CoA (R05586, EC 2.3.1.16). Catalysed by acetyl-CoA acyltransferase: DJ564_23615.
Urea-1-carboxylate <=> CO2. Urea-1-carboxylate + H2O <=> 2 CO2 + 2 Ammonia (R00005, EC 3.5.1.54). Catalysed by allophanate hydrolase: atzF (DJ564_07905).
Urea <=> HCO3-. Urea + 2 H2O <=> HCO3- + 2 Ammonia (R13420, EC 3.5.1.5). Catalysed by urease subunit alpha: ureC (DJ564_03990); urease subunit gamma: ureA (DJ564_04010).
Maltose <=> D-Glucose. Amylose + n D-Glucose <=> n Maltose (R05196, EC 2.4.1.25). Catalysed by 4-alpha-glucanotransferase: malQ.
Reduced FMN <=> Dimethylbenzimidazole. Reduced FMN + Oxygen <=> Dimethylbenzimidazole + D-Erythrose 4-phosphate + H2O (R09083, EC 1.13.11.79). Catalysed by 5,6-dimethylbenzimidazole synthase: bluB (DJ564_09720).
Formaldehyde <=> Formate. Formaldehyde + NAD+ + H2O <=> Formate + NADH + H+ (R00604, EC 1.2.1.46). Catalysed by glutathione-independent formaldehyde dehydrogenase: fdhA (DJ564_30050).
S-Formylglutathione <=> Formate. S-Formylglutathione + H2O <=> Formate + Glutathione (R00527, EC 3.1.2.12). Catalysed by S-formylglutathione hydrolase: fghA (DJ564_06915).
Agmatine <=> N-Carbamoylputrescine. Agmatine + H2O <=> N-Carbamoylputrescine + Ammonia (R01416, EC 3.5.3.12). Catalysed by agmatine deiminase: aguA (DJ564_02365), aguA (DJ564_14325).
N-Carbamoylputrescine <=> Putrescine. N-Carbamoylputrescine + H2O <=> Putrescine + CO2 + Ammonia (R01152, EC 3.5.1.53). Catalysed by N-carbamoylputrescine amidase: aguB (DJ564_02360).
L-Glutamate 5-semialdehyde <=> L-Glutamate. L-Glutamate 5-semialdehyde + NAD+ + H2O <=> L-Glutamate + NADH + H+ (R00245, EC 1.2.1.88). Catalysed by RHH-type transcriptional regulator, proline utilization regulon repressor / proline dehydrogenase / delta 1-pyrroline-5-carboxylate dehydrogenase: putA.
3'-Phosphoadenylyl sulfate <=> Adenylyl sulfate. 3'-Phosphoadenylyl sulfate + H2O <=> Adenylyl sulfate + Orthophosphate (R00508, EC 3.1.3.7). Catalysed by 3'(2'), 5'-bisphosphate nucleotidase: cysQ (DJ564_02315).
sn-Glycerol 3-phosphate <=> Glycerol. ATP + Glycerol <=> ADP + sn-Glycerol 3-phosphate (R00847, EC 2.7.1.30). Catalysed by glycerol kinase: glpK (DJ564_26190).
N-Acetyl-D-glucosamine 6-phosphate <=> D-Glucosamine 6-phosphate. N-Acetyl-D-glucosamine 6-phosphate + H2O <=> D-Glucosamine 6-phosphate + Acetate (R02059, EC 3.5.1.25). Catalysed by N-acetylglucosamine-6-phosphate deacetylase: nagA (DJ564_06310).
CDP-diacylglycerol <=> Phosphatidylglycerophosphate. CDP-diacylglycerol + sn-Glycerol 3-phosphate <=> CMP + Phosphatidylglycerophosphate (R01801, EC 2.7.8.5). Catalysed by CDP-diacylglycerol---glycerol-3-phosphate 3-phosphatidyltransferase: pgsA (DJ564_17920).
Glutathione <=> Cys-Gly. Glutathione + H2O <=> Cys-Gly + L-Glutamate (R00494, EC 3.4.19.13). Catalysed by gamma-glutamyltranspeptidase / glutathione hydrolase: ggt (DJ564_12460), ggt (DJ564_27605).
Cys-Gly <=> Glycine + L-Cysteine. Cys-Gly + H2O <=> L-Cysteine + Glycine (R00899, EC 3.4.11.2). Catalysed by aminopeptidase N: pepN (DJ564_14720).
Glutathione <=> (5-L-Glutamyl)-L-amino acid. Glutathione + L-Amino acid <=> Cys-Gly + (5-L-Glutamyl)-L-amino acid (R01262, EC 2.3.2.2). Catalysed by gamma-glutamyltranspeptidase / glutathione hydrolase: ggt.
R-S-Glutathione <=> R-S-Cysteinylglycine. R-S-Glutathione + H2O <=> R-S-Cysteinylglycine + L-Glutamate (R03916, EC 2.3.2.2). Catalysed by gamma-glutamyltranspeptidase / glutathione hydrolase: ggt.
R-S-Cysteinylglycine <=> S-Substituted L-cysteine. R-S-Cysteinylglycine + H2O <=> S-Substituted L-cysteine + Glycine (R04951, EC 3.4.11.2). Catalysed by aminopeptidase N: pepN.
D-Ribose <=> D-Ribose 5-phosphate. ATP + D-Ribose <=> ADP + D-Ribose 5-phosphate (R01051, EC 2.7.1.15). Catalysed by ribokinase: rbsK (DJ564_21540).
ADP-ribose <=> D-Ribose 5-phosphate. ADP-ribose + H2O <=> AMP + D-Ribose 5-phosphate (R01054, EC 3.6.1.-). Catalysed by ADP compounds hydrolase: DJ564_02310.
Cob(I)alamin <=> Cobamide coenzyme. ATP + Cob(I)alamin <=> Triphosphate + Cobamide coenzyme (R01492, EC 2.5.1.17). Catalysed by cob(I)alamin adenosyltransferase: cobO.
Pyridoxal <=> Pyridoxamine. Pyridoxamine + H2O + Oxygen <=> Pyridoxal + Ammonia + Hydrogen peroxide (R01710, EC 1.4.3.5). Catalysed by pyridoxamine 5'-phosphate oxidase: pdxH.
Pyridoxal <=> Pyridoxine. Pyridoxine + Oxygen <=> Pyridoxal + Hydrogen peroxide (R01711, EC 1.4.3.5). Catalysed by pyridoxamine 5'-phosphate oxidase: pdxH.
(R)-S-Lactoylglutathione <=> Methylglyoxal. (R)-S-Lactoylglutathione <=> Glutathione + Methylglyoxal (R02530, EC 4.4.1.5). Catalysed by lactoylglutathione lyase: gloA (DJ564_17370).
2-Deoxy-D-ribose 5-phosphate <=> Deoxyribose. 2-Deoxy-D-ribose 5-phosphate + ADP <=> Deoxyribose + ATP (R02750, EC 2.7.1.15). Catalysed by ribokinase: rbsK.
UDP-N-acetylmuramoyl-L-alanyl-gamma-D-glutamyl-L-lysine <=> UDPMurNAc(oyl-L-Ala-D-gamma-Glu-L-Lys-D-Ala-D-Ala). ATP + UDP-N-acetylmuramoyl-L-alanyl-gamma-D-glutamyl-L-lysine + D-Alanyl-D-alanine <=> ADP + Orthophosphate + UDPMurNAc(oyl-L-Ala-D-gamma-Glu-L-Lys-D-Ala-D-Ala) (R04573, EC 6.3.2.10). Catalysed by UDP-N-acetylmuramoyl-tripeptide--D-alanyl-D-alanine ligase: DJ564_27175.
UDPMurNAc(oyl-L-Ala-D-gamma-Glu-L-Lys-D-Ala-D-Ala) <=> MurAc(oyl-L-Ala-D-gamma-Glu-L-Lys-D-Ala-D-Ala)-diphospho-undecaprenol. UDPMurNAc(oyl-L-Ala-D-gamma-Glu-L-Lys-D-Ala-D-Ala) + di-trans,poly-cis-Undecaprenyl phosphate <=> UMP + MurAc(oyl-L-Ala-D-gamma-Glu-L-Lys-D-Ala-D-Ala)-diphospho-undecaprenol (R05629, EC 2.7.8.13). Catalysed by phospho-N-acetylmuramoyl-pentapeptide-transferase: DJ564_27170.
3-Carboxy-cis,cis-muconate <=> 3,4-Dihydroxybenzoate. 3,4-Dihydroxybenzoate + Oxygen <=> 3-Carboxy-cis,cis-muconate (R01631, EC 1.13.11.3). Catalysed by protocatechuate 3,4-dioxygenase, alpha subunit: pcaG (DJ564_07550); protocatechuate 3,4-dioxygenase, beta subunit: pcaH (DJ564_07545).
Carbamate <=> Carbamoyl phosphate. ATP + Carbamate <=> ADP + Carbamoyl phosphate (R01395, EC 6.3.5.5). Catalysed by carbamoyl-phosphate synthase large subunit: carB.
Glutaminyl-tRNA <=> L-Glutamyl-tRNA(Gln). Glutaminyl-tRNA + L-Glutamate + Orthophosphate + ADP <=> L-Glutamyl-tRNA(Gln) + L-Glutamine + ATP + H2O (R03905, EC 6.3.5.7). Catalysed by aspartyl-tRNA(Asn)/glutamyl-tRNA(Gln) amidotransferase subunit B: gatB (DJ564_05350).
3-Hydroxyisovaleryl-CoA <=> 3-Methylcrotonyl-CoA. 3-Hydroxyisovaleryl-CoA <=> 3-Methylcrotonyl-CoA + H2O (R04137, EC 4.2.1.17). Catalysed by 3-hydroxyacyl-CoA dehydrogenase / enoyl-CoA hydratase / 3-hydroxybutyryl-CoA epimerase / enoyl-CoA isomerase: fadB.
(2S,3S)-3-Hydroxy-2-methylbutanoyl-CoA <=> 2-Methylacetoacetyl-CoA. (2S,3S)-3-Hydroxy-2-methylbutanoyl-CoA + NAD+ <=> 2-Methylacetoacetyl-CoA + NADH + H+ (R04203, EC 1.1.1.35). Catalysed by 3-hydroxyacyl-CoA dehydrogenase / enoyl-CoA hydratase / 3-hydroxybutyryl-CoA epimerase / enoyl-CoA isomerase: fadB.
(2S,3S)-3-Hydroxy-2-methylbutanoyl-CoA <=> 2-Methylbut-2-enoyl-CoA. (2S,3S)-3-Hydroxy-2-methylbutanoyl-CoA <=> 2-Methylbut-2-enoyl-CoA + H2O (R04204, EC 4.2.1.17). Catalysed by 3-hydroxyacyl-CoA dehydrogenase / enoyl-CoA hydratase / 3-hydroxybutyryl-CoA epimerase / enoyl-CoA isomerase: fadB.
D-Galactarate <=> 5-Dehydro-4-deoxy-D-glucarate. D-Galactarate <=> 5-Dehydro-4-deoxy-D-glucarate + H2O (R05608, EC 4.2.1.42). Catalysed by galactarate dehydratase: garD (DJ564_05325).
Cobalt-precorrin 3 <=> Cobalt-precorrin 4. Cobalt-precorrin 3 + S-Adenosyl-L-methionine <=> Cobalt-precorrin 4 + S-Adenosyl-L-homocysteine (R05809, EC 2.1.1.131). Catalysed by cobalt-precorrin 5A hydrolase / cobalt-factor III methyltransferase / precorrin-3B C17-methyltransferase: cobJ.
2-Fluorobenzoate <=> 2-Fluorocyclohexadiene-cis,cis-1,2-diol-1-carboxylate. 2-Fluorobenzoate + NADH + H+ + Oxygen <=> 2-Fluorocyclohexadiene-cis,cis-1,2-diol-1-carboxylate + NAD+ (R08100, EC 1.14.12.10). Catalysed by benzoate/toluate 1,2-dioxygenase subunit alpha: benA; benzoate/toluate 1,2-dioxygenase subunit beta: benB.
3-Fluorobenzoate <=> 5-Fluorocyclohexadiene-cis,cis-1,2-diol-1-carboxylate. 3-Fluorobenzoate + NADH + H+ + Oxygen <=> 5-Fluorocyclohexadiene-cis,cis-1,2-diol-1-carboxylate + NAD+ (R08109, EC 1.14.12.10). Catalysed by benzoate/toluate 1,2-dioxygenase subunit alpha: benA; benzoate/toluate 1,2-dioxygenase subunit beta: benB.
4-Fluorocatechol <=> 3-Fluoro-cis,cis-muconate. 4-Fluorocatechol + Oxygen <=> 3-Fluoro-cis,cis-muconate (R08115, EC 1.13.11.1). Catalysed by catechol 1,2-dioxygenase: catA.
4-Fluorobenzoate <=> 4-Fluorocyclohexadiene-cis,cis-1,2-diol-1-carboxylate. 4-Fluorobenzoate + NADH + H+ + Oxygen <=> 4-Fluorocyclohexadiene-cis,cis-1,2-diol-1-carboxylate + NAD+ (R08110, EC 1.14.12.10). Catalysed by benzoate/toluate 1,2-dioxygenase subunit alpha: benA; benzoate/toluate 1,2-dioxygenase subunit beta: benB.
gamma-L-Glutamyl-L-2-aminobutyrate <=> Ophthalmate. ATP + gamma-L-Glutamyl-L-2-aminobutyrate + Glycine <=> ADP + Orthophosphate + Ophthalmate (R10994, EC 6.3.2.3). Catalysed by glutathione synthase: DJ564_30630.

Other genes on the map:
ccoO (DJ564_10690): cytochrome c oxidase cbb3-type subunit II [K00405]
ccoO (DJ564_10710): cytochrome c oxidase cbb3-type subunit II [K00405]
ccoP (DJ564_10680): cytochrome c oxidase cbb3-type subunit III [K00406]
ccoP (DJ564_10700): cytochrome c oxidase cbb3-type subunit III [K00406]
atpA (DJ564_00970): F-type H+/Na+-transporting ATPase subunit alpha [K02111; EC 7.1.2.2, 7.2.2.1]
atpD (DJ564_00960): F-type H+/Na+-transporting ATPase subunit beta [K02112; EC 7.1.2.2, 7.2.2.1]
ctaD (DJ564_01445): cytochrome c oxidase subunit I [K02274; EC 7.1.1.9]
coxB (DJ564_01450): cytochrome c oxidase subunit II [K02275; EC 7.1.1.9]
mrcB (DJ564_27800): penicillin-binding protein 1B [K05365; EC 2.4.99.28, 3.4.16.4]
mrdA (DJ564_22550): penicillin-binding protein 2 [K05515; EC 3.4.16.4]
mrdA (DJ564_28800): penicillin-binding protein 2 [K05515; EC 3.4.16.4]

The pathway described above: Metabolic pathways - Pseudomonas sp. 31-12
KEGG pathway pssz01100

Modules complete in this genome:
Histidine biosynthesis, PRPP => histidine (M00026)
De novo purine biosynthesis, PRPP + glutamine => IMP (M00048)
Cytochrome c oxidase, cbb3-type (M00156)
Leucine degradation, leucine => acetoacetate + acetyl-CoA (M00036)
Succinate dehydrogenase, prokaryotes (M00149)
Citrate cycle, first carbon oxidation, oxaloacetate => 2-oxoglutarate (M00010)
Citrate cycle, second carbon oxidation, 2-oxoglutarate => oxaloacetate (M00011)
Gluconeogenesis, oxaloacetate => fructose-6P (M00003)
Lysine biosynthesis, succinyl-DAP pathway, aspartate => lysine (M00016)
Cytochrome c oxidase, prokaryotes (M00155)
Und-P-alpha-L-Ara4N biosynthesis, UDP-Glc => UDP-L-Ara4FN => Und-P-alpha-L-Ara4N (M00761)
Benzoate degradation, benzoate => catechol / methylbenzoate => methylcatechol (M00551)
Isoleucine biosynthesis, threonine => 2-oxobutanoate => isoleucine (M00570)
Pimeloyl-ACP biosynthesis, BioC-BioH pathway, malonyl-ACP => pimeloyl-ACP (M00572)
F-type ATPase, prokaryotes and chloroplasts (M00157)
beta-Oxidation (M00087)
Phosphatidylethanolamine (PE) biosynthesis, PA => PS => PE (M00093)
Betaine degradation, bacteria, betaine => pyruvate (M00975)
Proline degradation, proline => glutamate (M00970)
UDP-GlcNAc biosynthesis, prokaryotes, Fru-6P => UDP-GlcNAc (M00909)
UDP-MurNAc biosynthesis, Fru-6P => UDP-MurNAc (M00995)
PreQ1 biosynthesis, GTP => 7-Aminomethyl-7-deazaguanine (M00988)
Methylcitrate cycle (M00982)
